Galactose metabolism in Finegoldia magna
Subsystem of 1260.177 (emmamglass/PATHGENN), a genome-scale metabolic model of Finegoldia magna. It holds 5 reactions and 4 genes.
The model file names no subsystems; reactions are grouped by the subsystem or pathway that their identifiers have in BiGG, VMH, KEGG or MetaCyc, so a group may be only a fragment of its pathway.
The model names genes by KEGG entries, such as fma:FMG_0486. These are probably homologs, not this organism's own genes.

reaction | equation | compartment | EC | gene rule | PMID
rxn33087_c: ATP:D-tagatose-6-phosphate 1-phosphotransferase | D-Tagatose 6-phosphate + ATP ⇌ D-Tagatose 1,6-biphosphate + ADP + H+ | cytosol | 2.7.1.11, 2.7.1.144, 2.7.1.56 | fma:FMG_0486 or fma:FMG_1002 or fma:FMG_0308 | -
rxn32803_c: CTP:D-Tagatose 6-phosphate 1-phosphotransferase | CTP + D-Tagatose 6-phosphate ⇌ H+ + CDP + D-Tagatose 1,6-biphosphate | cytosol | 2.7.1.11 | fma:FMG_1002 | -
rxn32571_c: ITP:D-Tagatose 6-phosphate 1-phosphotransferase | ITP + D-Tagatose 6-phosphate ⇌ H+ + IDP + D-Tagatose 1,6-biphosphate | cytosol | 2.7.1.11 | fma:FMG_1002 | -
rxn32492_c: UTP:D-Tagatose 6-phosphate 1-phosphotransferase | UTP + D-Tagatose 6-phosphate ⇌ UDP + H+ + D-Tagatose 1,6-biphosphate | cytosol | 2.7.1.11 | fma:FMG_1002 | -
rxn35560_c: Lactose galactohydrolase | beta-Lactose + H2O ⇌ beta D-Galactose + ALPHA-D-GLUCOSE | cytosol | 3.2.1.108 | sgw:D7D53_05520 | -